Path2Models BMID000000142717: Zeatin biosynthesis
Organism: Pseudomonas aeruginosa NCGM2.S1
1 reaction and 1 gene.
The model assigns no subsystems; reactions are grouped by the KEGG pathway of their KEGG reaction, so a group may be only a fragment of its pathway. Arrows are two-way because the pipeline did not curate directions.

- Dimethylallyl diphosphate + polynucleotide <=> diphosphate(3-) + tRNA containing 6-isopentenyladenosine in the intracellular. delta2-isopentenyl-diphosphate:tRNA isopentenyltransferase (EC 2.5.1.75, 2.5.1.8), encoded by NCGM2_0575. KEGG R01122.